One subsystem of 1055527.3 (emmamglass/PATHGENN), a genome-scale metabolic model of Helicobacter pylori ELS37: 8 reactions and 9 genes.
The model file names no subsystems; reactions are grouped by the subsystem or pathway that their identifiers have in BiGG, VMH, KEGG or MetaCyc, so a group may be only a fragment of its pathway.
Gene identifiers with a prefix, such as hhe:HH_1813, appear to be sequence matches in KEGG and can belong to other species.

reaction | equation | compartment | EC | gene rule | PMID
Complex_II | Q + Succinate <-> QH2 + Fumarate | cytosol | 1.3.5.1 | hhe:HH_1813 or hpe:HPELS_05825 or hpa:HPAG1_0187 or hpe:HPELS_05830 | -
Fumarate Hydratase | L-Malate <-> H2O + Fumarate | cytosol | 4.2.1.2 | hpe:HPELS_06885 | -
(S)-Malate:(acceptor) oxidoreductase | L-Malate + A <-> Oxaloacetate + AH2 | cytosol | 1.1.5.4 | hpc:HPPC_00435 | -
Citrate Synthase | H2O + Acetyl-CoA + Oxaloacetate -> CoA + H+ + Citrate | cytosol | 2.3.3.1, 2.3.3.16, 2.3.3.3 | hpe:HPELS_00120 | -
Aconitate Hydratase | Citrate <-> H2O + cis-Aconitate | cytosol | 4.2.1.3, 4.2.1.4 | hpe:HPELS_02615 | -
Aconitate Hydratase, Cytoplasmic, Putative / Citrate Hydro-Lyase/Aconitase, Putative | cis-Aconitate + H2O <-> Isocitrate | cytosol | 4.2.1.3 | hpe:HPELS_02615 | -
Isocitrate:Nadp+ Oxidoreductase | NADP + Isocitrate <-> NADPH + H+ + Oxalosuccinate | cytosol | 1.1.1.42 | hpe:HPELS_00125 | -
IDH (ambiguous) | Oxalosuccinate + H+ -> CO2 + 2-Oxoglutarate | cytosol | 1.1.1.42, 4.1.1.- | hpe:HPELS_00125 | -

Genes: hpe:HPELS_02615, hhe:HH_1813, hpe:HPELS_05825, hpa:HPAG1_0187, hpe:HPELS_05830, hpe:HPELS_00120, hpc:HPPC_00435, hpe:HPELS_06885, hpe:HPELS_00125

Subsystem: Citrate cycle (TCA cycle)